Glycerolipid metabolism in Homo sapiens
Subsystem of blankName (saracardoso/Metabolic_Models), a genome-scale metabolic model of Homo sapiens. It holds 74 reactions and 66 genes.

reaction | equation | compartment | EC | gene rule | PMID
MAR00453 | glyceraldehyde + H+ + NADPH <-> glycerol + NADP+ | cytosol | 1.1.1.1, 1.1.1.2, 1.1.1.21, 1.1.1.72 | AKR1B1 or AKR1A1 or ADH6 or ADH1A or ADH7 or ADH1B or ADH5 or AKR1B10 or ADH4 or ADH1C | 11716357, 6753936, 6815419, 8916913, 9693960
MAR00456 | glyceraldehyde + H2O + NAD+ -> glycerate + 2 H+ + NADH | cytosol | 1.2.1.3 | ALDH3A2 or ALDH2 or ALDH1B1 or ALDH9A1 or ALDH7A1 | 12705826, 170276, 6189823, 6285247, 8155713
MAR00458 | glycerol + NADP+ -> glyceraldehyde + H+ + NADPH | mitochondria | 1.1.1.1, 1.1.1.2, 1.1.1.21, 1.1.1.72 | AKR1B1 or AKR1A1 or ADH6 or ADH1A or ADH7 or ADH1B or ADH5 or AKR1B10 or ADH4 or ADH1C | 11716357, 6753936, 6815419, 8916913, 9693960
MAR00459 | glyceraldehyde + H2O + NAD+ -> glycerate + 2 H+ + NADH | mitochondria | 1.2.1.3 | ALDH3A2 or ALDH2 or ALDH1B1 or ALDH9A1 or ALDH7A1 | 12705826, 170276, 6189823, 6285247, 8155713
MAR00486 | lauroyl-CoA + sn-glycerol-3-phosphate -> 1-acylglycerol-3P-laur + CoA | cytosol | 2.3.1.15 | GPAM or GPAT3 or GPAT4 or GPAT2 | 12573444, 17170135, 17389595
MAR00487 | sn-glycerol-3-phosphate + tridecanoyl-CoA -> 1-acylglycerol-3P-tridec + CoA | cytosol | 2.3.1.15 | GPAM or GPAT3 or GPAT4 or GPAT2 | 12573444, 17170135, 17389595
MAR00488 | myristoyl-CoA + sn-glycerol-3-phosphate -> 1-acylglycerol-3P-myrist + CoA | cytosol | 2.3.1.15 | GPAM or GPAT3 or GPAT4 or GPAT2 | 12573444, 17170135, 17389595
MAR00489 | (9E)-tetradecenoyl-CoA + sn-glycerol-3-phosphate -> 1-acylglycerol-3P-9-tetrade + CoA | cytosol | 2.3.1.15 | GPAM or GPAT3 or GPAT4 or GPAT2 | 12573444, 17170135, 17389595
MAR00490 | (7Z)-tetradecenoyl-CoA + sn-glycerol-3-phosphate -> 1-acylglycerol-3P-7-tetrade + CoA | cytosol | 2.3.1.15 | GPAM or GPAT3 or GPAT4 or GPAT2 | 12573444, 17170135, 17389595
MAR00491 | 5-tetradecenoyl-CoA + sn-glycerol-3-phosphate -> 1-acylglycerol-3P-5-tetrade + CoA | cytosol | 2.3.1.15 | GPAM or GPAT3 or GPAT4 or GPAT2 | 12573444, 17170135, 17389595
MAR00492 | pentadecanoyl-CoA + sn-glycerol-3-phosphate -> 1-acylglycerol-3P-pentade + CoA | cytosol | 2.3.1.15 | GPAM or GPAT3 or GPAT4 or GPAT2 | 12573444, 17170135, 17389595
MAR00493 | palmitoyl-CoA + sn-glycerol-3-phosphate -> 1-acylglycerol-3P-palm + CoA | cytosol | 2.3.1.15 | GPAM or GPAT3 or GPAT4 or GPAT2 | 12573444, 17170135, 17389595
MAR00494 | palmitoleoyl-CoA + sn-glycerol-3-phosphate -> 1-acylglycerol-3P-palmn + CoA | cytosol | 2.3.1.15 | GPAM or GPAT3 or GPAT4 or GPAT2 | 12573444, 17170135, 17389595 Closed in the default model.
MAR00495 | 7-hexadecenoyl-CoA + sn-glycerol-3-phosphate -> 1-acylglycerol-3P-7-hexade + CoA | cytosol | 2.3.1.15 | GPAM or GPAT3 or GPAT4 or GPAT2 | 12573444, 17170135, 17389595
MAR00496 | heptadecanoyl-CoA + sn-glycerol-3-phosphate -> 1-acylglycerol-3P-heptade + CoA | cytosol | 2.3.1.15 | GPAM or GPAT3 or GPAT4 or GPAT2 | 12573444, 17170135, 17389595
MAR00497 | (10Z)-heptadecenoyl-CoA + sn-glycerol-3-phosphate -> 1-acylglycerol-3P-10-heptade + CoA | cytosol | 2.3.1.15 | GPAM or GPAT3 or GPAT4 or GPAT2 | 12573444, 17170135, 17389595
MAR00498 | 9-heptadecenoyl-CoA + sn-glycerol-3-phosphate -> 1-acylglycerol-3P-9-heptade + CoA | cytosol | 2.3.1.15 | GPAM or GPAT3 or GPAT4 or GPAT2 | 12573444, 17170135, 17389595
MAR00499 | sn-glycerol-3-phosphate + stearoyl-CoA -> 1-acylglycerol-3P-stea + CoA | cytosol | 2.3.1.15 | GPAM or GPAT3 or GPAT4 or GPAT2 | 12573444, 17170135, 17389595
MAR00500 | (13Z)-octadecenoyl-CoA + sn-glycerol-3-phosphate -> 1-acylglycerol-3P-13-octade + CoA | cytosol | 2.3.1.15 | GPAM or GPAT3 or GPAT4 or GPAT2 | 12573444, 17170135, 17389595
MAR00501 | cis-vaccenoyl-CoA + sn-glycerol-3-phosphate -> 1-acylglycerol-3P-cis-vac + CoA | cytosol | 2.3.1.15 | GPAM or GPAT3 or GPAT4 or GPAT2 | 12573444, 17170135, 17389595
MAR00502 | oleoyl-CoA + sn-glycerol-3-phosphate -> 1-acylglycerol-3P-ol + CoA | cytosol | 2.3.1.15 | GPAM or GPAT3 or GPAT4 or GPAT2 | 12573444, 17170135, 17389595
MAR00503 | (9E)-octadecenoyl-CoA + sn-glycerol-3-phosphate -> 1-acylglycerol-3P-9-octade + CoA | cytosol | 2.3.1.15 | GPAM or GPAT3 or GPAT4 or GPAT2 | 12573444, 17170135, 17389595
MAR00504 | (7Z)-octadecenoyl-CoA + sn-glycerol-3-phosphate -> 1-acylglycerol-3P-7-octade + CoA | cytosol | 2.3.1.15 | GPAM or GPAT3 or GPAT4 or GPAT2 | 12573444, 17170135, 17389595
MAR00505 | (6Z,9Z)-octadecadienoyl-CoA + sn-glycerol-3-phosphate -> 1-acylglycerol-3P-6,9-octa + CoA | cytosol | 2.3.1.15 | GPAM or GPAT3 or GPAT4 or GPAT2 | 12573444, 17170135, 17389595
MAR00506 | nonadecanoyl-CoA + sn-glycerol-3-phosphate -> 1-acylglycerol-3P-nanode + CoA | cytosol | 2.3.1.15 | GPAM or GPAT3 or GPAT4 or GPAT2 | -
MAR00507 | eicosanoyl-CoA + sn-glycerol-3-phosphate -> 1-acylglycerol-3P-eico + CoA | cytosol | 2.3.1.15 | GPAM or GPAT3 or GPAT4 or GPAT2 | 12573444, 17170135, 17389595
MAR00508 | (13Z)-eicosenoyl-CoA + sn-glycerol-3-phosphate -> 1-acylglycerol-3P-13-eicose + CoA | cytosol | 2.3.1.15 | GPAM or GPAT3 or GPAT4 or GPAT2 | 12573444, 17170135, 17389595
MAR00509 | (11Z)-eicosenoyl-CoA + sn-glycerol-3-phosphate -> 1-acylglycerol-3P-11-eico + CoA | cytosol | 2.3.1.15 | GPAM or GPAT3 or GPAT4 or GPAT2 | 12573444, 17170135, 17389595
MAR00510 | 9-eicosenoyl-CoA + sn-glycerol-3-phosphate -> 1-acylglycerol-3P-9-eicose + CoA | cytosol | 2.3.1.15 | GPAM or GPAT3 or GPAT4 or GPAT2 | 12573444, 17170135, 17389595
MAR00511 | (8Z,11Z)-eicosadienoyl-CoA + sn-glycerol-3-phosphate -> 1-acylglycerol-3P-8,11-eico + CoA | cytosol | 2.3.1.15 | GPAM or GPAT3 or GPAT4 or GPAT2 | 12573444, 17170135, 17389595
MAR00512 | (5Z,8Z,11Z)-eicosatrienoyl-CoA + sn-glycerol-3-phosphate -> 1-acylglycerol-3P-5,8,11-eico + CoA | cytosol | 2.3.1.15 | GPAM or GPAT3 or GPAT4 or GPAT2 | 12573444, 17170135, 17389595
MAR00513 | heneicosanoyl-CoA + sn-glycerol-3-phosphate -> 1-acylglycerol-3P-heneico + CoA | cytosol | 2.3.1.15 | GPAM or GPAT3 or GPAT4 or GPAT2 | -
MAR00514 | docosanoyl-CoA + sn-glycerol-3-phosphate -> 1-acylglycerol-3P-docosa + CoA | cytosol | 2.3.1.15 | GPAM or GPAT3 or GPAT4 or GPAT2 | 12573444, 17170135, 17389595
MAR00515 | (13Z)-docosenoyl-CoA + sn-glycerol-3-phosphate -> 1-acylglycerol-3P-13-docose + CoA | cytosol | 2.3.1.15 | GPAM or GPAT3 or GPAT4 or GPAT2 | 12573444, 17170135, 17389595
MAR00516 | (11Z)-docosenoyl-CoA + sn-glycerol-3-phosphate -> 1-acylglycerol-3P-11-docose + CoA | cytosol | 2.3.1.15 | GPAM or GPAT3 or GPAT4 or GPAT2 | 12573444, 17170135, 17389595
MAR00517 | sn-glycerol-3-phosphate + tricosanoyl-CoA -> 1-acylglycerol-3P-trico + CoA | cytosol | 2.3.1.15 | GPAM or GPAT3 or GPAT4 or GPAT2 | 12573444, 17170135, 17389595
MAR00518 | sn-glycerol-3-phosphate + tetracosanoyl-CoA -> 1-acylglycerol-3P-tetraco + CoA | cytosol | 2.3.1.15 | GPAM or GPAT3 or GPAT4 or GPAT2 | 12573444, 17170135, 17389595
MAR00519 | (15Z)-tetracosenoyl-CoA + sn-glycerol-3-phosphate -> 1-acylglycerol-3P-15-tetra + CoA | cytosol | 2.3.1.15 | GPAM or GPAT3 or GPAT4 or GPAT2 | 12573444, 17170135, 17389595
MAR00520 | hexacosanoyl-CoA + sn-glycerol-3-phosphate -> 1-acylglycerol-3P-hexacosa + CoA | cytosol | 2.3.1.15 | GPAM or GPAT3 or GPAT4 or GPAT2 | 12573444, 17170135, 17389595
MAR00521 | hexacosenoyl-CoA + sn-glycerol-3-phosphate -> 1-acylglycerol-3P-hexecose + CoA | cytosol | 2.3.1.15 | GPAM or GPAT3 or GPAT4 or GPAT2 | 12573444, 17170135, 17389595
MAR00522 | linolenoyl-CoA + sn-glycerol-3-phosphate -> 1-acylglycerol-3P-linolen + CoA | cytosol | 2.3.1.15 | GPAM or GPAT3 or GPAT4 or GPAT2 | 12573444, 17170135, 17389595
MAR00523 | (6Z,9Z,12Z,15Z)-octadecatetraenoyl-CoA + sn-glycerol-3-phosphate -> 1-acylglycerol-3P-6,9,12,15-octa + CoA | cytosol | 2.3.1.15 | GPAM or GPAT3 or GPAT4 or GPAT2 | 12573444, 17170135, 17389595
MAR00524 | (8Z,11Z,14Z,17Z)-eicosatetraenoyl-CoA + sn-glycerol-3-phosphate -> 1-acylglycerol-3P-8,11,14,17-eico + CoA | cytosol | 2.3.1.15 | GPAM or GPAT3 or GPAT4 or GPAT2 | 12573444, 17170135, 17389595
MAR00525 | (5Z,8Z,11Z,14Z,17Z)-eicosapentaenoyl-CoA + sn-glycerol-3-phosphate -> 1-acylglycerol-3P-5,8,11,14,17-eico + CoA | cytosol | 2.3.1.15 | GPAM or GPAT3 or GPAT4 or GPAT2 | 12573444, 17170135, 17389595
MAR00526 | (7Z,10Z,13Z,16Z,19Z)-docosapentaenoyl-CoA + sn-glycerol-3-phosphate -> 1-acylglycerol-3P-7,10,13,16,19-docosa + CoA | cytosol | 2.3.1.15 | GPAM or GPAT3 or GPAT4 or GPAT2 | 12573444, 17170135, 17389595
MAR00527 | (9Z,12Z,15Z,18Z,21Z)-tetracosapentaenoyl-CoA + sn-glycerol-3-phosphate -> 1-acylglycerol-3P-9,12,15,18,21-tetra + CoA | cytosol | 2.3.1.15 | GPAM or GPAT3 or GPAT4 or GPAT2 | 12573444, 17170135, 17389595
MAR00528 | (6Z,9Z,12Z,15Z,18Z,21Z)-tetracosahexaenoyl-CoA + sn-glycerol-3-phosphate -> 1-acylglycerol-3P-6,9,12,15,18,21-tetra + CoA | cytosol | 2.3.1.15 | GPAM or GPAT3 or GPAT4 or GPAT2 | 12573444, 17170135, 17389595
MAR00529 | (4Z,7Z,10Z,13Z,16Z,19Z)-docosahexaenoyl-CoA + sn-glycerol-3-phosphate -> 1-acylglycerol-3P-4,7,10,13,16,19-doco + CoA | cytosol | 2.3.1.15 | GPAM or GPAT3 or GPAT4 or GPAT2 | 12573444, 17170135, 17389595
MAR00530 | (11Z,14Z,17Z)-eicosatrienoyl-CoA + sn-glycerol-3-phosphate -> 1-acylglycerol-3P-11,14,17-eico + CoA | cytosol | 2.3.1.15 | GPAM or GPAT3 or GPAT4 or GPAT2 | 12573444, 17170135, 17389595
MAR00531 | 13,16,19-docosatrienoyl-CoA + sn-glycerol-3-phosphate -> 1-acylglycerol-3P-13,16,19-doco + CoA | cytosol | 2.3.1.15 | GPAM or GPAT3 or GPAT4 or GPAT2 | 12573444, 17170135, 17389595
MAR00532 | 10,13,16,19-docosatetraenoyl-CoA + sn-glycerol-3-phosphate -> 1-acylglycerol-3P-10,13,16,19-doco + CoA | cytosol | 2.3.1.15 | GPAM or GPAT3 or GPAT4 or GPAT2 | 12573444, 17170135, 17389595
MAR00533 | 12,15,18,21-tetracosatetraenoyl-CoA + sn-glycerol-3-phosphate -> 1-acylglycerol-3P-12,15,18,21-tetra + CoA | cytosol | 2.3.1.15 | GPAM or GPAT3 or GPAT4 or GPAT2 | 12573444, 17170135, 17389595
MAR00534 | linoleoyl-CoA + sn-glycerol-3-phosphate -> 1-acylglycerol-3P-lin + CoA | cytosol | 2.3.1.15 | GPAM or GPAT3 or GPAT4 or GPAT2 | 12573444, 17170135, 17389595
MAR00535 | gamma-linolenoyl-CoA + sn-glycerol-3-phosphate -> 1-acylglycerol-3P-gamma-lin + CoA | cytosol | 2.3.1.15 | GPAM or GPAT3 or GPAT4 or GPAT2 | 12573444, 17170135, 17389595
MAR00536 | dihomo-gamma-linolenoyl-CoA + sn-glycerol-3-phosphate -> 1-acylglycerol-3P-dihomo-gamma + CoA | cytosol | 2.3.1.15 | GPAM or GPAT3 or GPAT4 or GPAT2 | 12573444, 17170135, 17389595
MAR00537 | arachidonyl-CoA + sn-glycerol-3-phosphate -> 1-acylglycerol-3P-arach + CoA | cytosol | 2.3.1.15 | GPAM or GPAT3 or GPAT4 or GPAT2 | 12573444, 17170135, 17389595
MAR00538 | (7Z,10Z,13Z,16Z)-docosatetraenoyl-CoA + sn-glycerol-3-phosphate -> 1-acylglycerol-3P-7,10,13,16-docosa + CoA | cytosol | 2.3.1.15 | GPAM or GPAT3 or GPAT4 or GPAT2 | 12573444, 17170135, 17389595
MAR00539 | (9Z,12Z,15Z,18Z)-tetracosatetraenoyl-CoA + sn-glycerol-3-phosphate -> 1-acylglycerol-3P-9,12,15,18-tetraco + CoA | cytosol | 2.3.1.15 | GPAM or GPAT3 or GPAT4 or GPAT2 | 12573444, 17170135, 17389595
MAR00540 | (6Z,9Z,12Z,15Z,18Z)-tetracosapentaenoyl-CoA + sn-glycerol-3-phosphate -> 1-acylglycerol-3P-6,9,12,15,18-tetraco + CoA | cytosol | 2.3.1.15 | GPAM or GPAT3 or GPAT4 or GPAT2 | 12573444, 17170135, 17389595
MAR00541 | (4Z,7Z,10Z,13Z,16Z)-docosapentaenoyl-CoA + sn-glycerol-3-phosphate -> 1-acylglycerol-3P-4,7,10,13,16-docosa + CoA | cytosol | 2.3.1.15 | GPAM or GPAT3 or GPAT4 or GPAT2 | 12573444, 17170135, 17389595
MAR00542 | (11Z,14Z)-eicosadienoyl-CoA + sn-glycerol-3-phosphate -> 1-acylglycerol-3P-11,14-eicosa + CoA | cytosol | 2.3.1.15 | GPAM or GPAT3 or GPAT4 or GPAT2 | 12573444, 17170135, 17389595
MAR00543 | (13Z,16Z)-docosadienoyl-CoA + sn-glycerol-3-phosphate -> 1-acylglycerol-3P-13,16-docosa + CoA | cytosol | 2.3.1.15 | GPAM or GPAT3 or GPAT4 or GPAT2 | 12573444, 17170135, 17389595
MAR00544 | 10,13,16-docosatrienoyl-CoA + sn-glycerol-3-phosphate -> 1-acylglycerol-3P-10,13,16-docosa + CoA | cytosol | 2.3.1.15 | GPAM or GPAT3 or GPAT4 or GPAT2 | 12573444, 17170135, 17389595
MAR00673 | 1-acylglycerol-LD-TG1 pool + ATP -> ADP + H+ + 1-acylglycerol-3P pool | cytosol | 2.7.1.94 | AGK | -
MAR00588 | 1-acylglycerol-3P pool + acyl-CoA pool -> CoA + phosphatidate-LD-TAG pool | cytosol | 2.3.1.51 | ABHD5 or AGPAT4 or MBOAT2 or AGPAT5 or AGPAT3 or AGPAT2 or MBOAT1 or LCLAT1 or AGPAT1 | 16620771
MAR00596 | H2O + phosphatidate-LD-TAG pool -> 1,2-diacylglycerol-LD-TAG pool + Pi | cytosol | 3.1.3.4 | PLPP1 or LPIN2 or PLPPR2 or PLPPR4 or PLPPR3 or LPIN3 or LPIN1 or PLPP2 or PLPP5 or PLPP3 or PLPP4 | 15258914, 8403799 Closed in the default model.
MAR00674 | 1-acylglycerol-LD-PC pool + ATP -> ADP + H+ + 1-acylglycerol-3P pool | cytosol | 2.7.1.94 | AGK | -
MAR00675 | 1-acylglycerol-LD-PE pool + ATP -> ADP + H+ + 1-acylglycerol-3P pool | cytosol | 2.7.1.94 | AGK | -
MAR00676 | 1-acylglycerol-LD-PS pool + ATP -> ADP + H+ + 1-acylglycerol-3P pool | cytosol | 2.7.1.94 | AGK | -
MAR00677 | 1-acylglycerol-LD-PI pool + ATP -> ADP + H+ + 1-acylglycerol-3P pool | cytosol | 2.7.1.94 | AGK | -
MAR00678 | 1-acylglycerol-LD-SM pool + ATP -> ADP + H+ + 1-acylglycerol-3P pool | cytosol | 2.7.1.94 | AGK | -
MAR04296 | ethanolamine-phosphate + H2O -> acetaldehyde + H+ + NH3 + Pi | cytosol | 4.2.3.2 | ETNPPL | 5498429 Closed in the default model.
MAR04390 | DHAP + H2O -> glycerone + Pi | extracellular | 3.1.3.1 | ALPL or ALPP or ALPG or ALPI | 1730777, 3042787 Closed in the default model.
MAR05254 | H2O + PC-LD pool -> 2-lysolecithin pool + H+ + fatty acid pool | lysosome | 3.1.1.4 | PLA2G10 or PLA2G3 or PLA2G4C or PLA2G4A or PLA2G2D or PLA2G12A or PLA2G5 or PLA2G12B or PLA2G2F or PLA2G4D or PLB1 or PLA2G4F or JMJD7-PLA2G4B or PLA2G1B or PLAAT3 or PLA2G6 or PLA2G2C or PLA2G4E or PLA2G2A or PLA2G2E or PLA2G4B | 11275266, 14744027, 7356635 Closed in the default model.